A KEGG organism pathway
Organism: Klebsiella variicola At-22 (Prokaryotes > Bacteria > Enterobacteria > Klebsiella)
Genes are placed on KEGG's reference pathway by orthology. The organism may not use every step.

Reaction sequence 1:
1) L-Aspartate => 4-Phospho-L-aspartate. ATP + L-Aspartate <=> ADP + 4-Phospho-L-aspartate (R00480, EC 2.7.2.4). Catalysed by aspartate kinase: Kvar_4832; bifunctional aspartokinase / homoserine dehydrogenase 1: Kvar_4392; bifunctional aspartokinase / homoserine dehydrogenase 2: Kvar_4984.
2) 4-Phospho-L-aspartate => L-Aspartate 4-semialdehyde. L-Aspartate 4-semialdehyde + Orthophosphate + NADP+ <=> 4-Phospho-L-aspartate + NADPH + H+ (R02291, EC 1.2.1.11). Catalysed by aspartate-semialdehyde dehydrogenase: Kvar_0301, Kvar_2539.
3) L-Aspartate 4-semialdehyde <=> L-Homoserine. L-Homoserine + NAD+ <=> L-Aspartate 4-semialdehyde + NADH + H+ (R01773, EC 1.1.1.3). Catalysed by bifunctional aspartokinase / homoserine dehydrogenase 1: Kvar_4392; bifunctional aspartokinase / homoserine dehydrogenase 2: Kvar_4984. Alternatively: L-Homoserine + NADP+ <=> L-Aspartate 4-semialdehyde + NADPH + H+ (R01775, EC 1.1.1.3). Catalysed by bifunctional aspartokinase / homoserine dehydrogenase 1: Kvar_4392; bifunctional aspartokinase / homoserine dehydrogenase 2: Kvar_4984.
4) L-Homoserine => O-Phospho-L-homoserine. ATP + L-Homoserine <=> ADP + O-Phospho-L-homoserine (R01771, EC 2.7.1.39). Catalysed by homoserine kinase: Kvar_4391.
5) O-Phospho-L-homoserine => L-Threonine. O-Phospho-L-homoserine + H2O <=> L-Threonine + Orthophosphate (R01466, EC 4.2.3.1). Catalysed by threonine synthase: Kvar_4390.

Reaction sequence 2:
1) 3-Phospho-D-glycerate <=> 3-Phosphonooxypyruvate. 3-Phospho-D-glycerate + NAD+ <=> 3-Phosphonooxypyruvate + NADH + H+ (R01513, EC 1.1.1.95). Catalysed by D-3-phosphoglycerate dehydrogenase / 2-oxoglutarate reductase: Kvar_0720, Kvar_1023, Kvar_3731.
2) 3-Phosphonooxypyruvate <=> O-Phospho-L-serine. O-Phospho-L-serine + 2-Oxoglutarate <=> 3-Phosphonooxypyruvate + L-Glutamate (R04173, EC 2.6.1.52). Catalysed by phosphoserine aminotransferase: Kvar_3441.
3) O-Phospho-L-serine => L-Serine. O-Phospho-L-serine + H2O <=> L-Serine + Orthophosphate (R00582, EC 3.1.3.3). Catalysed by phosphoserine phosphatase: Kvar_4408.

Reaction sequence 3:
1) Choline => Betaine aldehyde. Choline + Acceptor <=> Betaine aldehyde + Reduced acceptor (R01025, EC 1.1.99.1). Catalysed by choline dehydrogenase: Kvar_3785.
2) Betaine aldehyde => Betaine. Betaine aldehyde + NAD+ + H2O <=> Betaine + NADH + 2 H+ (R02565, EC 1.2.1.8). Catalysed by betaine-aldehyde dehydrogenase: Kvar_3784. Alternatively: Betaine aldehyde + NADP+ + H2O <=> Betaine + NADPH + 2 H+ (R02566, EC 1.2.1.8). Catalysed by betaine-aldehyde dehydrogenase: Kvar_3784.

Reaction sequence 4:
1) Glycine + Lipoylprotein <=> [Protein]-S8-aminomethyldihydrolipoyllysine + CO2 (R03425, EC 1.4.4.2). Catalysed by glycine cleavage system P protein (glycine dehydrogenase): Kvar_0729.
2) [Protein]-S8-aminomethyldihydrolipoyllysine + Tetrahydrofolate <=> Dihydrolipoylprotein + 5,10-Methylenetetrahydrofolate + Ammonia (R04125, EC 2.1.2.10). Catalysed by glycine cleavage system T protein (aminomethyltransferase): Kvar_0727.
3) Dihydrolipoylprotein => Lipoylprotein. Dihydrolipoylprotein + NAD+ <=> Lipoylprotein + NADH + H+ (R03815, EC 1.8.1.4). Catalysed by dihydrolipoyl dehydrogenase: Kvar_4124, Kvar_4262.
4) From the substrate of step 2: Glycine + Tetrahydrofolate => Ammonia + 5,10-Methylenetetrahydrofolate. Glycine + Tetrahydrofolate + NAD+ <=> 5,10-Methylenetetrahydrofolate + Ammonia + CO2 + NADH + H+ (R01221, EC 1.4.1.27). Catalysed by glycine cleavage system P protein (glycine dehydrogenase): Kvar_0729; dihydrolipoyl dehydrogenase: Kvar_4124, Kvar_4262; glycine cleavage system T protein (aminomethyltransferase): Kvar_0727; glycine cleavage system H protein: Kvar_0728.

Reaction sequence 5:
1) L-Serine + L-Homocysteine => L-Cystathionine. L-Serine + L-Homocysteine <=> L-Cystathionine + H2O (R01290, EC 4.2.1.22). Catalysed by cystathionine beta-synthase: Kvar_0682.
2) L-Cystathionine <=> L-Cysteine. L-Cystathionine + H2O <=> L-Cysteine + Ammonia + 2-Oxobutanoate (R01001, EC 4.4.1.1). Catalysed by cystathionine gamma-lyase: Kvar_0681.

Further reactions:
- L-Aspartate 4-semialdehyde => L-2,4-Diaminobutanoate. L-Glutamate + L-Aspartate 4-semialdehyde <=> 2-Oxoglutarate + L-2,4-Diaminobutanoate (R06977, EC 2.6.1.76). Catalysed by diaminobutyrate-2-oxoglutarate transaminase: Kvar_2499.
- Glycine <=> L-Serine. 5,10-Methylenetetrahydrofolate + Glycine + H2O <=> Tetrahydrofolate + L-Serine (R00945, EC 2.1.2.1). Catalysed by glycine hydroxymethyltransferase: Kvar_1187.
- L-Serine => Pyruvate. L-Serine <=> Pyruvate + Ammonia (R00220, EC 4.3.1.17, 4.3.1.19). Catalysed by L-serine dehydratase: Kvar_0915, Kvar_1852; threonine dehydratase: Kvar_1908, Kvar_4957.
- L-2,4-Diaminobutanoate => 1,3-Diaminopropane. L-2,4-Diaminobutanoate <=> 1,3-Diaminopropane + CO2 (R07650, EC 4.1.1.86). Catalysed by L-2,4-diaminobutyrate decarboxylase: Kvar_2498.
- L-Threonine <=> Glycine. L-Threonine <=> Glycine + Acetaldehyde (R00751, EC 4.1.2.48). Catalysed by threonine aldolase: Kvar_3473.
- Glycine <=> L-2-Amino-3-oxobutanoic acid. Acetyl-CoA + Glycine <=> CoA + L-2-Amino-3-oxobutanoic acid (R00371, EC 2.3.1.29). Catalysed by glycine C-acetyltransferase: Kvar_0140.
- Aminoacetone => Methylglyoxal. Aminoacetone + H2O + Oxygen <=> Methylglyoxal + Ammonia + Hydrogen peroxide (R02529, EC 1.4.3.21). Catalysed by primary-amine oxidase: Kvar_2900.
- Glycine <=> L-Allothreonine. L-Allothreonine <=> Glycine + Acetaldehyde (R06171, EC 4.1.2.48). Catalysed by threonine aldolase: Kvar_3473.
- L-Allothreonine => L-2-Amino-3-oxobutanoic acid. L-Allothreonine + NADP+ <=> L-2-Amino-3-oxobutanoic acid + NADPH + H+ (R10851, EC 1.1.1.381). Catalysed by 3-hydroxy acid dehydrogenase / malonic semialdehyde reductase: Kvar_2767.
- L-Threonine => 2-Oxobutanoate. L-Threonine <=> 2-Oxobutanoate + Ammonia (R00996, EC 4.3.1.19). Catalysed by threonine dehydratase: Kvar_1908, Kvar_4957.
- L-Threonine => L-2-Amino-3-oxobutanoic acid. L-Threonine + NAD+ <=> L-2-Amino-3-oxobutanoic acid + NADH + H+ (R01465, EC 1.1.1.103). Catalysed by threonine 3-dehydrogenase: Kvar_0141.
- L-Serine <=> D-Serine (R00589, EC 5.1.1.10). Catalysed by amino-acid racemase: Kvar_0816.
- D-Serine <=> Pyruvate. D-Serine <=> Pyruvate + Ammonia (R00221, EC 4.3.1.18). Catalysed by D-serine dehydratase: Kvar_0023.
- L-Serine => L-Cysteine. L-Serine + Hydrogen sulfide <=> L-Cysteine + H2O (R00891, EC 4.2.1.22). Catalysed by cystathionine beta-synthase: Kvar_0682.
- L-Serine => Phosphatidylserine. CDP-diacylglycerol + L-Serine <=> CMP + Phosphatidylserine (R01800, EC 2.7.8.8). Catalysed by CDP-diacylglycerol---serine O-phosphatidyltransferase: Kvar_1155.
- L-Serine => L-Tryptophan. L-Serine + Indoleglycerol phosphate <=> L-Tryptophan + D-Glyceraldehyde 3-phosphate + H2O (R02722, EC 4.2.1.20). Catalysed by tryptophan synthase alpha chain: Kvar_3057; tryptophan synthase beta chain: Kvar_3056.
- D-Glycerate <=> Hydroxypyruvate. D-Glycerate + NAD+ <=> Hydroxypyruvate + NADH + H+ (R01388, EC 1.1.1.81). Catalysed by glyoxylate/hydroxypyruvate/2-ketogluconate reductase: Kvar_0188; glyoxylate/hydroxypyruvate reductase: Kvar_1089, Kvar_3325.
- D-Glycerate <=> Hydroxypyruvate. D-Glycerate + NADP+ <=> Hydroxypyruvate + NADPH + H+ (R01392, EC 1.1.1.79, 1.1.1.81). Catalysed by glyoxylate/hydroxypyruvate/2-ketogluconate reductase: Kvar_0188; glyoxylate/hydroxypyruvate reductase: Kvar_1089, Kvar_3325.
- D-Glycerate => 2-Phospho-D-glycerate. D-Glycerate + ATP <=> 2-Phospho-D-glycerate + ADP (R08572, EC 2.7.1.165). Catalysed by glycerate 2-kinase: Kvar_0561, Kvar_0926; glycerate 2-kinase: Kvar_3058.
- 2-Phospho-D-glycerate <=> 3-Phospho-D-glycerate (R01518, EC 5.4.2.11, 5.4.2.12). Catalysed by 2,3-bisphosphoglycerate-dependent phosphoglycerate mutase: Kvar_3618; 2,3-bisphosphoglycerate-independent phosphoglycerate mutase: Kvar_0145; 2,3-bisphosphoglycerate-dependent phosphoglycerate mutase: Kvar_4401.

The pathway described above: Glycine, serine and threonine metabolism - Klebsiella variicola At-22
KEGG pathway kva00260
Class: Metabolism > Amino acid metabolism

Serine is derived from 3-phospho-D-glycerate, an intermediate of glycolysis, and glycine is derived from serine. Threonine is an essential amino acid, which animals cannot synthesize. In bacteria and plants, threonine is derived from aspartate.

Modules complete in this genome:
- Serine biosynthesis, glycerate-3P => serine (M00020)
- Cysteine biosynthesis, homocysteine + serine => cysteine (M00338)
- Threonine biosynthesis, aspartate => homoserine => threonine (M00018)
- Betaine biosynthesis, choline => betaine (M00555)
- Glycine cleavage system (M00621)
